One subsystem of Photorhabdus_luminescens_subsp._laumondii_TTO1_SEED_model (yw595/SEED), a genome-scale metabolic model of Photorhabdus laumondii subsp. laumondii TTO1: 5 reactions and 6 genes.

1. (S)-Malate:NADP+ oxidoreductase(oxaloacetate-decarboxylating), EC 1.1.1.39
   NAD + L-Malate -> NADH + CO2 + Pyruvate  (cytosol)
   Genes: peg.1461

2. ATP:pyruvate O2-phosphotransferase, EC 2.7.1.40
   ATP + Pyruvate <-> ADP + Phosphoenolpyruvate  (cytosol)
   Genes: (peg.2002) or (peg.2472)

3. ATP:pyruvate,water phosphotransferase, EC 2.7.9.2
   H2O + ATP + Pyruvate -> Phosphate + AMP + Phosphoenolpyruvate + H+  (cytosol)
   Genes: peg.2487

4. (S)-Malate:NADP+ oxidoreductase(oxaloacetate-decarboxylating), EC 1.1.1.39
   NADP + L-Malate -> NADPH + CO2 + Pyruvate  (cytosol)
   Genes: peg.2577

5. ATP:oxaloacetate carboxy-lyase (transphosphorylating), EC 4.1.1.49
   ATP + Oxaloacetate + H+ -> ADP + CO2 + Phosphoenolpyruvate  (cytosol)
   Genes: peg.94

Subsystem: Pyruvate metabolism I: anaplerotic reactions, PEP